Biotin metabolism in an organism or community that the file does not name
Subsystem of bin_48 (hariszaf/microbetag), a genome-scale metabolic model of an organism or community that the file does not name. It holds 7 reactions and 5 genes.
The model file names no subsystems; reactions are grouped by the subsystem or pathway that their identifiers have in BiGG, VMH, KEGG or MetaCyc, so a group may be only a fragment of its pathway.

reaction | equation | compartment | EC | gene rule | PMID
Biotin:CoA ligase (AMP-forming) | BIOT + ATP -> PPi + Biotinyl-5-AMP | cytosol | 6.2.1.11, 6.3.4.10, 6.3.4.11 | bin_48.peg.2235 | -
Biotinyl-5'-AMP:apo-[carboxylase] ligase (AMP-forming) | Biotinyl-5-AMP + Apo-[carboxylase] <-> AMP + H+ + Holo-[carboxylase] | cytosol | 6.3.4.10, 6.3.4.11, 6.3.4.15 | bin_48.peg.2235 | -
6-Carboxyhexanoyl-CoA:L-alanine C-carboxyhexanoyltransferase (decarboxylating) | Pimeloyl-CoA + L-Alanine + H+ -> CoA + CO2 + 8-Amino-7-oxononanoate | cytosol | 2.3.1.47 | bin_48.peg.3456 | -
S-Adenosyl-L-methionine:8-amino-7-oxononanoate aminotransferase | 8-Amino-7-oxononanoate + S-Adenosyl-L-methionine <-> 7-8-Diaminononanoate + S-Adenosyl-4-methylthio-2-oxobutanoate | cytosol | 2.6.1.62 | bin_48.peg.842 | -
7,8-Diaminononanoate:carbon-dioxide cyclo-ligase | ATP + CO2 + 7-8-Diaminononanoate -> Dethiobiotin + ADP + Phosphate + 3 H+ | cytosol | 6.3.3.3 | bin_48.peg.1751 | -
pimelyl-[acyl-carrier protein] methyl ester hydrolase | O-[S-(6-methoxycarbonylhexanoyl)pantetheine-4'-phosphoryl]-L-serine(1-) residue + H2O <-> Methanol + 7-Hydroxy-7-oxoheptanoyl-[acyl-carrier protein] | cytosol | 3.1.1.85 | bin_48.peg.3454 | -
RXN-11484 | L-Alanine + H+ + 7-Hydroxy-7-oxoheptanoyl-[acyl-carrier protein] -> CO2 + 8-Amino-7-oxononanoate + ACP | cytosol | 2.3.1.47 | bin_48.peg.3456 | -

Genes: bin_48.peg.2235, bin_48.peg.842, bin_48.peg.1751, bin_48.peg.3456, bin_48.peg.3454